Pentose phosphate pathway in Escherichia coli KTE98
Subsystem of AGORA2 Escherichia coli KTE98, a genome-scale metabolic model of Escherichia coli KTE98, version 2.01. It holds 30 reactions and 46 genes.

1. 5-dehydro-D-gluconate reductase, EC 1.1.1.69
   5-Dehydro-D-gluconate + H+ + NADPH <-> D-gluconate + NADP+  (cytosol)

2. Gluconate dehydratase, EC 4.2.1.39
   D-gluconate -> 2-Dehydro-3-deoxy-D-gluconate + H2O  (cytosol)
   Genes: WP_001273758.1

3. gluconokinase, EC 2.7.1.12
   ATP + D-gluconate -> 6-Phospho-D-gluconate + ADP + H+  (cytosol)
   Genes: (A1WI_RS16280 or WP_000108330.1) or (WP_000108330.1 or A1WI_RS16280)

4. 6-phosphogluconate dehydratase, EC 4.2.1.12
   6-Phospho-D-gluconate -> 2-Dehydro-3-deoxy-D-gluconate 6-phosphate + H2O  (cytosol)
   Genes: 1182698.3.4019_2.peg

5. 2-dehydro-3-deoxy-phosphogluconate aldolase, EC 4.1.2.14
   2-Dehydro-3-deoxy-D-gluconate 6-phosphate -> Glyceraldehyde 3-phosphate + Pyruvate  (cytosol)

6. 2-Deoxy-D-ribose-5-phosphate acetaldehyde-lyase, EC 4.1.2.4
   2-deoxy-D-ribose 5-phosphate(2-) <-> Acetaldehyde + Glyceraldehyde 3-phosphate  (cytosol)
   Genes: A1WI_RS21590

7. Transaldolase, EC 2.2.1.2
   Glyceraldehyde 3-phosphate + Sedoheptulose 7-phosphate <-> D-Erythrose 4-phosphate + D-Fructose 6-phosphate  (cytosol)
   Genes: 1182698.3.2684_41.peg or 1182698.3.4378_41.peg or 1182698.3.478_41.peg

8. Sedoheptulose 1,7-bisphosphate D-glyceraldehyde-3-phosphate-lyase, EC 4.1.2.13
   Sedoheptulose 1,7-bisphosphate <-> Dihydroxyacetone phosphate + D-Erythrose 4-phosphate  (cytosol)
   Genes: A1WI_RS13465 or A1WI_RS03590 or WP_000440772.1

9. Transketolase, EC 2.2.1.1
   D-Erythrose 4-phosphate + D-xylulose 5-phosphate(2-) <-> D-Fructose 6-phosphate + Glyceraldehyde 3-phosphate  (cytosol)
   Genes: 1182698.3.2169_42.peg or 1182698.3.2683_42.peg

10. D-xylulose-5-phosphate:thiamin diphosphate glycolaldehydetransferase
   H+ + Thiamine diphosphate + D-xylulose 5-phosphate(2-) <-> alpha,beta-Dihydroxyethyl-ThDP + Glyceraldehyde 3-phosphate  (cytosol)
   Genes: WP_000006811.1

11. Transketolase, EC 2.2.1.1
   alpha-D-Ribose 5-phosphate + D-xylulose 5-phosphate(2-) <-> Glyceraldehyde 3-phosphate + Sedoheptulose 7-phosphate  (cytosol)
   Genes: 1182698.3.2169_42.peg or 1182698.3.2683_42.peg

12. ATPSedoheptulose 7-phosphate 1-phosphotransferase, EC 2.7.1.11
   ATP + Sedoheptulose 7-phosphate -> ADP + H+ + Sedoheptulose 1,7-bisphosphate  (cytosol)
   Genes: A1WI_RS19200

13. Phosphogluconate Dehydrogenase, EC 1.1.1.351, 1.1.1.44
   6-Phospho-D-gluconate + NADP+ -> CO2 + NADPH + D-ribulose 5-phosphate(2-)  (cytosol)
   Genes: 1182698.3.4209_18.peg

14. Ribulose 5-Phosphate 3-Epimerase, EC 5.1.3.1
   D-ribulose 5-phosphate(2-) <-> D-xylulose 5-phosphate(2-)  (cytosol)
   Genes: (WP_001572031.1 or A1WI_RS16650 or A1WI_RS16015 or WP_000816280.1) or (A1WI_RS03870 or WP_001100791.1)

15. Ribose-5-Phosphate Isomerase, EC 5.3.1.6
   alpha-D-Ribose 5-phosphate <-> D-ribulose 5-phosphate(2-)  (cytosol)
   Genes: 1182698.3.124_40.peg

16. Deoxyribokinase, EC 2.7.1.15
   ATP + 2-deoxy-D-ribose -> 2-deoxy-D-ribose 5-phosphate(2-) + ADP + H+  (cytosol)
   Genes: WP_001361088.1 or WP_000196715.1 or WP_000350265.1 or A1WI_RS22065 or A1WI_RS18165

17. 2-Deoxy-D-Ribose 1-Phosphate 1, 5-Phosphomutase Ec:5.4.2.7
   2-Deoxy-D-ribose 1-phosphate <-> 2-deoxy-D-ribose 5-phosphate(2-)  (cytosol)
   Genes: (WP_016242905.1 or A1WI_RS21580 or WP_000816471.1) or A1WI_RS22815

18. glucose 6-phosphate dehydrogenase
   D-Glucose 6-phosphate + NADP+ -> 6-phospho-D-glucono-1,5-lactone + H+ + NADPH  (cytosol)
   Genes: WP_000301727.1 or A1WI_RS04790

19. 6-Phosphogluconolactonase, EC 3.1.1.31
   6-phospho-D-glucono-1,5-lactone + H2O -> 6-Phospho-D-gluconate + H+  (cytosol)
   Genes: 1182698.3.4443_32.peg

20. Glucose dehydrogenase (ubiquinone-8 as acceptor), periplasmatic
   D-glucose [periplasm] + H2O [periplasm] + Ubiquinone-8 [cytosol] -> D-gluconate [periplasm] + H+ [periplasm] + Ubiquinol-8 [cytosol]

21. beta-D-Glucose:quinone 1-oxoreductase (menaquinone)
   beta D-glucose + Menaquinone 8 <-> Gluconolactone + Menaquinol 8  (cytosol)
   Genes: 1182698.3.606_17.peg

22. beta-D-Glucose:quinone 1-oxoreductase (ubiquinone), irreversible
   beta D-glucose + Ubiquinone-8 -> Gluconolactone + Ubiquinol-8  (cytosol)
   Genes: 1182698.3.606_17.peg

23. ATP:Sedoheptulose 1-Phosphotransferase, EC 2.7.1.3
   Sedoheptulose + ATP <-> Sedoheptulose 1-phosphate + ADP + H+  (cytosol)
   Genes: A1WI_RS19495

24. L-idonate 5-dehydrogenase, EC 1.1.1.264
   5-Dehydro-D-gluconate + H+ + NADH <-> L-Idonate + NAD+  (cytosol)

25. Phosphopentomutase, EC 5.4.2.-, 5.4.2.2, 5.4.2.7
   alpha-D-Ribose 1-phosphate <-> alpha-D-Ribose 5-phosphate  (cytosol)
   Genes: (A1WI_RS21580 or WP_016242905.1 or WP_000816471.1) or (A1WI_RS07370 or WP_000775778.1) or A1WI_RS22815

26. Phosphoribosylpyrophosphate Synthetase, EC 2.7.6.1
   ATP + alpha-D-Ribose 5-phosphate <-> AMP + H+ + 5-Phospho-alpha-D-ribose 1-diphosphate  (cytosol)
   Genes: A1WI_RS07980 or WP_001298109.1

27. Ribokinase, EC 2.7.1.15
   ATP + D-ribose -> ADP + H+ + alpha-D-Ribose 5-phosphate  (cytosol)
   Genes: WP_000196715.1 or WP_001361088.1 or A1WI_RS18165 or WP_000350265.1 or A1WI_RS22065

28. D-Ribulokinase, EC 2.7.1.47
   ATP + D-ribulose -> ADP + H+ + D-ribulose 5-phosphate(2-)  (cytosol)
   Genes: (A1WI_RS21165 or WP_000951844.1) or (A1WI_RS03555 or WP_001195576.1)

29. L-ribulokinase (L-ribulose), EC 2.7.1.16
   ATP + L-Ribulose -> ADP + H+ + L-Ribulose 5-phosphate  (cytosol)
   Genes: WP_000951844.1 or A1WI_RS21165

30. Xylulokinase, EC 2.7.1.17
   ATP + D-xylulose -> ADP + H+ + D-xylulose 5-phosphate(2-)  (cytosol)
   Genes: A1WI_RS17055

Genes: WP_001361088.1, WP_000196715.1, WP_000350265.1, A1WI_RS22065, A1WI_RS18165, A1WI_RS21590, 1182698.3.4019_2.peg, A1WI_RS13465, A1WI_RS03590, WP_000440772.1, WP_000301727.1, A1WI_RS04790, WP_001273758.1, 1182698.3.4209_18.peg, A1WI_RS16280, WP_000108330.1, 1182698.3.606_17.peg, A1WI_RS19495, A1WI_RS19200, 1182698.3.4443_32.peg, A1WI_RS21580, WP_016242905.1, WP_000816471.1, A1WI_RS07370, WP_000775778.1, A1WI_RS22815, A1WI_RS07980, WP_001298109.1, A1WI_RS21165, WP_000951844.1, A1WI_RS03555, WP_001195576.1, WP_001572031.1, A1WI_RS16650, A1WI_RS16015, WP_000816280.1, A1WI_RS03870, WP_001100791.1, 1182698.3.124_40.peg, 1182698.3.2684_41.peg, 1182698.3.4378_41.peg, 1182698.3.478_41.peg, WP_000006811.1, 1182698.3.2169_42.peg, 1182698.3.2683_42.peg, A1WI_RS17055